Cardiolipin Biosynthesis CL(8:0/8:0/i-12:0/a-13:0) (SMP0346345)

Organism: Homo sapiens
Category: Metabolite Pathway / Metabolic

Description
Cardiolipin (CL) is an important component of the inner mitochondrial membrane where it constitutes about 20% of the total lipid composition. It is essential for the optimal function of numerous enzymes that are involved in mitochondrial energy metabolism (Wikipedia). Cardiolipin biosynthesis occurs mainly in the mitochondria, but there also exists an alternative synthesis route for CDP-diacylglycerol that takes place in the endoplasmic reticulum. This second route may supplement this pathway. All membrane-localized enzymes are coloured dark green in the image. First, dihydroxyacetone phosphate (or glycerone phosphate) from glycolysis is used by the cytosolic enzyme glycerol-3-phosphate dehydrogenase [NAD(+)] to synthesize sn-glycerol 3-phosphate. Second, the mitochondrial outer membrane enzyme glycerol-3-phosphate acyltransferase esterifies an acyl-group to the sn-1 position of sn-glycerol 3-phosphate to form 1-acyl-sn-glycerol 3-phosphate (lysophosphatidic acid or LPA). Third, the enzyme 1-acyl-sn-glycerol-3-phosphate acyltransferase converts LPA into phosphatidic acid (PA or 1,2-diacyl-sn-glycerol 3-phosphate) by esterifying an acyl-group to the sn-2 position of the glycerol backbone. PA is then transferred to the inner mitochondrial membrane to continue cardiolipin synthesis. Fourth, magnesium-dependent phosphatidate cytidylyltransferase catalyzes the conversion of PA into CDP-diacylglycerol. Fifth, CDP-diacylglycerol--glycerol-3-phosphate 3-phosphatidyltransferase synthesizes phosphatidylglycerophosphate (PGP). Sixth, phosphatidylglycerophosphatase and protein-tyrosine phosphatase dephosphorylates PGP to form phosphatidylglycerol (PG). Last, cardiolipin synthase catalyzes the synthesis of cardiolipin by transferring a phosphatidyl group from a second CDP-diacylglycerol to PG. It requires a divalent metal cation cofactor.

Reactions among these elements
1. Dihydroxyacetone phosphate + NADH => Glycerol 3-phosphate + NAD; catalysed by Glycerol-3-phosphate dehydrogenase [NAD(+)], cytoplasmic (GPD1)
2. Octanoyl-CoA + Glycerol 3-phosphate => Coenzyme A + LysoPA(8:0/0:0); catalysed by Glycerol-3-phosphate acyltransferase (GPAM)
3. LysoPA(8:0/0:0) + Octanoyl-CoA => Coenzyme A + PA(8:0/8:0); catalysed by 1-Acyl-sn-glycerol-3-phosphate acyltransferase epsilon

Proteins
Glycerol-3-phosphate dehydrogenase [NAD(+)], cytoplasmic (GPD1, P21695); 1-Acyl-sn-glycerol-3-phosphate acyltransferase epsilon (AGPAT5, Q9NUQ2); Phosphatidate cytidylyltransferase 2 (CDS2, O95674); CDP-diacylglycerol--glycerol-3-phosphate 3-phosphatidyltransferase, mitochondrial (PGS1, Q32NB8); Phosphatidylglycerophosphatase and protein-tyrosine phosphatase 1 (PTPMT1, Q8WUK0); Cardiolipin synthase (CRLS1, Q9UJA2); Glycerol-3-phosphate acyltransferase

Genes in the diagram
GPAM

Metabolites
CDP-DG(i-12:0/a-13:0); Coenzyme A; Cytidine monophosphate; Cytidine triphosphate; Dihydroxyacetone phosphate; Glycerol 3-phosphate; Hydrogen Ion; LysoPA(8:0/0:0); NAD; NADH; Octanoyl-CoA; PA(8:0/8:0); PG(16:0/16:0); Phosphate; Pyrophosphate; Water

References
PMID 16678169, PMID 21173190, PMID 22409430, PMID 18238778, PMID 24549054, PMID 7772607, PMID 14702039, PMID 17974005